H_sapiens_RECON1 (ankueken/SCC): Oxidative Phosphorylation (part 3 of 7)
Organism: an organism or community that the file does not name
18 reactions and 117 genes.

- Enzyme_GPR_3_complex → 4 H+ [cytosol] + ADP [mitochondrion] + Phosphate [mitochondrion] + Enzyme_GPR_3. ATPS4m_k1 (EC 3.6.3.14), encoded by ((513_AT1 and 498_AT2 and 506_AT1 and 509_AT2 and 514_AT1) or (498_AT2 and 513_AT2 and 514_AT2 and 506_AT1 and 509_AT2) or (513_AT1 and 509_AT1 and 498_AT1 and 514_AT2 and 506_AT1) or (498_AT2 and 513_AT2 and 506_AT1 and 509_AT2 and 514_AT1) or (513_AT2 and 498_AT1 and 514_AT2 and 506_AT1 and 509_AT2) or (513_AT1 and 498_AT1 and 506_AT1 and 509_AT2 and 514_AT1) or (513_AT1 and 498_AT2 and 514_AT2 and 506_AT1 and 509_AT2) or (513_AT1 and 498_AT2 and 509_AT1 and 506_AT1 and 514_AT1) or (498_AT2 and 509_AT1 and 513_AT2 and 506_AT1 and 514_AT1) or (513_AT2 and 498_AT1 and 506_AT1 and 509_AT2 and 514_AT1) or (513_AT2 and 514_AT2 and 506_AT1 and 509_AT2 and 498_AT3) or (513_AT2 and 506_AT1 and 509_AT2 and 498_AT3 and 514_AT1) or (513_AT1 and 509_AT1 and 506_AT1 and 498_AT3 and 514_AT1) or (509_AT1 and 513_AT2 and 514_AT2 and 506_AT1 and 498_AT3) or (513_AT1 and 498_AT2 and 509_AT1 and 514_AT2 and 506_AT1) or (513_AT1 and 498_AT1 and 514_AT2 and 506_AT1 and 509_AT2) or (513_AT1 and 509_AT1 and 498_AT1 and 506_AT1 and 514_AT1) or (513_AT1 and 506_AT1 and 509_AT2 and 498_AT3 and 514_AT1) or (509_AT1 and 513_AT2 and 506_AT1 and 498_AT3 and 514_AT1) or (513_AT1 and 514_AT2 and 506_AT1 and 509_AT2 and 498_AT3) or (509_AT1 and 513_AT2 and 498_AT1 and 506_AT1 and 514_AT1) or (513_AT1 and 509_AT1 and 514_AT2 and 506_AT1 and 498_AT3) or (498_AT2 and 509_AT1 and 513_AT2 and 514_AT2 and 506_AT1) or (509_AT1 and 513_AT2 and 498_AT1 and 514_AT2 and 506_AT1)) and ((4905_AT1 and 516_AT2 and 521_AT1 and 515_AT1 and 10632_AT1 and 10476_AT1 and 9551_AT3 and 522_AT5) or (518_AT3 and 4905_AT1 and 515_AT2 and 10476_AT2 and 521_AT1 and 10632_AT1 and 9551_AT3 and 522_AT3) or (4905_AT1 and 515_AT2 and 10476_AT2 and 521_AT1 and 10632_AT1 and 517_AT2 and 9551_AT2 and 522_AT3) or (4905_AT1 and 521_AT1 and 515_AT1 and 10632_AT1 and 10476_AT1 and 522_AT5 and 518_AT2 and 9551_AT2) or (4905_AT1 and 515_AT2 and 10476_AT2 and 516_AT2 and 521_AT1 and 10632_AT1 and 9551_AT3 and 522_AT5) or (518_AT3 and 4905_AT1 and 9551_AT1 and 515_AT2 and 10476_AT2 and 521_AT1 and 10632_AT1 and 522_AT4) or (4905_AT1 and 9551_AT1 and 522_AT2 and 515_AT2 and 521_AT1 and 10632_AT1 and 10476_AT1 and 518_AT2) or (518_AT3 and 4905_AT1 and 515_AT3 and 521_AT1 and 10632_AT1 and 10476_AT1 and 522_AT4 and 9551_AT2) or (4905_AT1 and 515_AT3 and 522_AT2 and 521_AT1 and 10632_AT1 and 10476_AT1 and 9551_AT3 and 518_AT2) or (4905_AT1 and 9551_AT1 and 10476_AT2 and 522_AT1 and 516_AT2 and 521_AT1 and 515_AT1 and 10632_AT1) or (517_AT1 and 4905_AT1 and 522_AT1 and 521_AT1 and 515_AT1 and 10632_AT1 and 10476_AT1 and 9551_AT2) or (4905_AT1 and 515_AT2 and 521_AT1 and 10632_AT1 and 10476_AT1 and 9551_AT3 and 522_AT5 and 518_AT2) or (4905_AT1 and 516_AT1 and 9551_AT1 and 515_AT2 and 10476_AT2 and 521_AT1 and 10632_AT1 and 522_AT3) or (4905_AT1 and 9551_AT1 and 521_AT1 and 515_AT1 and 10632_AT1 and 10476_AT1 and 522_AT4 and 518_AT2) or (4905_AT1 and 10476_AT2 and 521_AT1 and 515_AT1 and 10632_AT1 and 9551_AT3 and 522_AT5 and 518_AT2) or (4905_AT1 and 9551_AT1 and 515_AT2 and 10476_AT2 and 516_AT2 and 521_AT1 and 10632_AT1 and 522_AT3) or (4905_AT1 and 516_AT1 and 9551_AT1 and 521_AT1 and 515_AT1 and 10632_AT1 and 10476_AT1 and 522_AT3) or (4905_AT1 and 10476_AT2 and 521_AT1 and 515_AT1 and 10632_AT1 and 522_AT5 and 518_AT2 and 9551_AT2) or (4905_AT1 and 9551_AT1 and 10476_AT2 and 521_AT1 and 515_AT1 and 10632_AT1 and 518_AT2 and 522_AT3) or (517_AT1 and 4905_AT1 and 515_AT2 and 521_AT1 and 10632_AT1 and 10476_AT1 and 9551_AT3 and 522_AT4) or (4905_AT1 and 10476_AT2 and 522_AT1 and 521_AT1 and 515_AT1 and 10632_AT1 and 518_AT2 and 9551_AT2) or (4905_AT1 and 522_AT2 and 515_AT2 and 10476_AT2 and 521_AT1 and 10632_AT1 and 517_AT2 and 9551_AT2) or (517_AT1 and 4905_AT1 and 9551_AT1 and 521_AT1 and 515_AT1 and 10632_AT1 and 10476_AT1 and 522_AT4) or (518_AT3 and 4905_AT1 and 515_AT3 and 10476_AT2 and 521_AT1 and 10632_AT1 and 9551_AT3 and 522_AT4) or (4905_AT1 and 515_AT3 and 522_AT1 and 521_AT1 and 10632_AT1 and 10476_AT1 and 518_AT2 and 9551_AT2) or (4905_AT1 and 9551_AT1 and 515_AT2 and 10476_AT2 and 521_AT1 and 10632_AT1 and 517_AT2 and 522_AT5) or (4905_AT1 and 10476_AT2 and 516_AT2 and 521_AT1 and 515_AT1 and 10632_AT1 and 9551_AT3 and 522_AT3) or (518_AT3 and 4905_AT1 and 9551_AT1 and 515_AT3 and 522_AT1 and 521_AT1 and 10632_AT1 and 10476_AT1) or (4905_AT1 and 516_AT1 and 10476_AT2 and 522_AT1 and 521_AT1 and 515_AT1 and 10632_AT1 and 9551_AT3) or (4905_AT1 and 515_AT3 and 522_AT2 and 10476_AT2 and 516_AT2 and 521_AT1 and 10632_AT1 and 9551_AT3) or (4905_AT1 and 9551_AT1 and 515_AT2 and 10476_AT2 and 521_AT1 and 518_AT1 and 10632_AT1 and 522_AT4) or (517_AT1 and 4905_AT1 and 9551_AT1 and 515_AT2 and 521_AT1 and 10632_AT1 and 10476_AT1 and 522_AT5) or (4905_AT1 and 516_AT1 and 515_AT3 and 10476_AT2 and 521_AT1 and 10632_AT1 and 522_AT4 and 9551_AT2) or (4905_AT1 and 515_AT2 and 522_AT1 and 521_AT1 and 10632_AT1 and 10476_AT1 and 517_AT2 and 9551_AT2) or (4905_AT1 and 516_AT1 and 521_AT1 and 515_AT1 and 10632_AT1 and 10476_AT1 and 9551_AT3 and 522_AT3) or (4905_AT1 and 10476_AT2 and 521_AT1 and 518_AT1 and 515_AT1 and 10632_AT1 and 9551_AT3 and 522_AT3) or (517_AT1 and 4905_AT1 and 9551_AT1 and 515_AT2 and 10476_AT2 and 521_AT1 and 10632_AT1 and 522_AT3) or (4905_AT1 and 9551_AT1 and 515_AT3 and 10476_AT2 and 521_AT1 and 10632_AT1 and 518_AT2 and 522_AT3) or (518_AT3 and 4905_AT1 and 9551_AT1 and 522_AT2 and 515_AT2 and 521_AT1 and 10632_AT1 and 10476_AT1) or (4905_AT1 and 515_AT3 and 10476_AT2 and 522_AT1 and 521_AT1 and 10632_AT1 and 518_AT2 and 9551_AT2) or (4905_AT1 and 522_AT2 and 515_AT2 and 521_AT1 and 10632_AT1 and 10476_AT1 and 518_AT2 and 9551_AT2) or (4905_AT1 and 515_AT3 and 522_AT2 and 10476_AT2 and 521_AT1 and 518_AT1 and 10632_AT1 and 9551_AT2) or (4905_AT1 and 515_AT2 and 10476_AT2 and 521_AT1 and 518_AT1 and 10632_AT1 and 9551_AT2 and 522_AT3) or (4905_AT1 and 522_AT2 and 10476_AT2 and 516_AT2 and 521_AT1 and 515_AT1 and 10632_AT1 and 9551_AT3) or (4905_AT1 and 516_AT1 and 515_AT3 and 521_AT1 and 10632_AT1 and 10476_AT1 and 522_AT5 and 9551_AT2) or (4905_AT1 and 515_AT3 and 522_AT2 and 516_AT2 and 521_AT1 and 10632_AT1 and 10476_AT1 and 9551_AT3) or (518_AT3 and 4905_AT1 and 515_AT2 and 10476_AT2 and 521_AT1 and 10632_AT1 and 9551_AT3 and 522_AT5) or (4905_AT1 and 9551_AT1 and 516_AT2 and 521_AT1 and 515_AT1 and 10632_AT1 and 10476_AT1 and 522_AT4) or (4905_AT1 and 516_AT1 and 9551_AT1 and 522_AT2 and 515_AT2 and 521_AT1 and 10632_AT1 and 10476_AT1) or (4905_AT1 and 521_AT1 and 518_AT1 and 515_AT1 and 10632_AT1 and 10476_AT1 and 9551_AT3 and 522_AT5) or (517_AT1 and 4905_AT1 and 515_AT3 and 522_AT2 and 521_AT1 and 10632_AT1 and 10476_AT1 and 9551_AT2) or (517_AT1 and 4905_AT1 and 522_AT2 and 515_AT2 and 521_AT1 and 10632_AT1 and 10476_AT1 and 9551_AT3) or (4905_AT1 and 516_AT1 and 522_AT2 and 515_AT2 and 10476_AT2 and 521_AT1 and 10632_AT1 and 9551_AT2) or (4905_AT1 and 516_AT1 and 515_AT3 and 522_AT1 and 521_AT1 and 10632_AT1 and 10476_AT1 and 9551_AT2) or (4905_AT1 and 9551_AT1 and 515_AT2 and 521_AT1 and 10632_AT1 and 10476_AT1 and 517_AT2 and 522_AT5) or (4905_AT1 and 515_AT3 and 10476_AT2 and 521_AT1 and 10632_AT1 and 9551_AT3 and 522_AT4 and 518_AT2) or (4905_AT1 and 516_AT1 and 9551_AT1 and 515_AT3 and 10476_AT2 and 522_AT1 and 521_AT1 and 10632_AT1) or (4905_AT1 and 515_AT2 and 521_AT1 and 518_AT1 and 10632_AT1 and 10476_AT1 and 522_AT5 and 9551_AT2) or (4905_AT1 and 9551_AT1 and 522_AT2 and 515_AT2 and 516_AT2 and 521_AT1 and 10632_AT1 and 10476_AT1) or (4905_AT1 and 515_AT3 and 10476_AT2 and 522_AT1 and 521_AT1 and 10632_AT1 and 517_AT2 and 9551_AT3) or (518_AT3 and 4905_AT1 and 515_AT2 and 10476_AT2 and 521_AT1 and 10632_AT1 and 522_AT5 and 9551_AT2) or (4905_AT1 and 10476_AT2 and 521_AT1 and 515_AT1 and 10632_AT1 and 517_AT2 and 9551_AT2 and 522_AT3) or (517_AT1 and 4905_AT1 and 9551_AT1 and 515_AT3 and 521_AT1 and 10632_AT1 and 10476_AT1 and 522_AT5) or (517_AT1 and 4905_AT1 and 9551_AT1 and 10476_AT2 and 521_AT1 and 515_AT1 and 10632_AT1 and 522_AT5) or (4905_AT1 and 515_AT2 and 521_AT1 and 10632_AT1 and 10476_AT1 and 517_AT2 and 9551_AT3 and 522_AT4) or (4905_AT1 and 515_AT3 and 522_AT1 and 516_AT2 and 521_AT1 and 10632_AT1 and 10476_AT1 and 9551_AT3) or (518_AT3 and 4905_AT1 and 515_AT3 and 521_AT1 and 10632_AT1 and 10476_AT1 and 9551_AT3 and 522_AT5) or (4905_AT1 and 522_AT2 and 515_AT2 and 10476_AT2 and 521_AT1 and 10632_AT1 and 9551_AT3 and 518_AT2) or (518_AT3 and 4905_AT1 and 10476_AT2 and 521_AT1 and 515_AT1 and 10632_AT1 and 9551_AT2 and 522_AT3) or (517_AT1 and 4905_AT1 and 515_AT2 and 10476_AT2 and 521_AT1 and 10632_AT1 and 522_AT4 and 9551_AT2) or (4905_AT1 and 9551_AT1 and 515_AT3 and 522_AT1 and 516_AT2 and 521_AT1 and 10632_AT1 and 10476_AT1) or (4905_AT1 and 10476_AT2 and 516_AT2 and 521_AT1 and 515_AT1 and 10632_AT1 and 522_AT5 and 9551_AT2) or (518_AT3 and 4905_AT1 and 9551_AT1 and 515_AT3 and 10476_AT2 and 521_AT1 and 10632_AT1 and 522_AT3) or (517_AT1 and 4905_AT1 and 515_AT2 and 10476_AT2 and 521_AT1 and 10632_AT1 and 9551_AT3 and 522_AT4) or (4905_AT1 and 515_AT2 and 10476_AT2 and 521_AT1 and 10632_AT1 and 9551_AT3 and 522_AT4 and 518_AT2) or (4905_AT1 and 9551_AT1 and 515_AT2 and 521_AT1 and 518_AT1 and 10632_AT1 and 10476_AT1 and 522_AT4) or (518_AT3 and 4905_AT1 and 522_AT2 and 10476_AT2 and 521_AT1 and 515_AT1 and 10632_AT1 and 9551_AT2) or (4905_AT1 and 515_AT3 and 516_AT2 and 521_AT1 and 10632_AT1 and 10476_AT1 and 9551_AT3 and 522_AT4) or (4905_AT1 and 522_AT2 and 515_AT2 and 521_AT1 and 10632_AT1 and 10476_AT1 and 517_AT2 and 9551_AT3) or (4905_AT1 and 516_AT1 and 521_AT1 and 515_AT1 and 10632_AT1 and 10476_AT1 and 522_AT4 and 9551_AT2) or (4905_AT1 and 515_AT3 and 10476_AT2 and 521_AT1 and 10632_AT1 and 517_AT2 and 9551_AT3 and 522_AT4) or (4905_AT1 and 9551_AT1 and 522_AT2 and 515_AT2 and 10476_AT2 and 516_AT2 and 521_AT1 and 10632_AT1) or (4905_AT1 and 522_AT2 and 10476_AT2 and 521_AT1 and 515_AT1 and 10632_AT1 and 9551_AT3 and 518_AT2) or (518_AT3 and 4905_AT1 and 9551_AT1 and 515_AT2 and 10476_AT2 and 521_AT1 and 10632_AT1 and 522_AT5) or (517_AT1 and 4905_AT1 and 522_AT2 and 521_AT1 and 515_AT1 and 10632_AT1 and 10476_AT1 and 9551_AT3) or (4905_AT1 and 9551_AT1 and 10476_AT2 and 521_AT1 and 515_AT1 and 10632_AT1 and 522_AT5 and 518_AT2) or (4905_AT1 and 9551_AT1 and 515_AT3 and 521_AT1 and 10632_AT1 and 10476_AT1 and 522_AT5 and 518_AT2) or (4905_AT1 and 9551_AT1 and 515_AT2 and 516_AT2 and 521_AT1 and 10632_AT1 and 10476_AT1 and 522_AT4) or (517_AT1 and 4905_AT1 and 515_AT3 and 521_AT1 and 10632_AT1 and 10476_AT1 and 9551_AT3 and 522_AT5) or (518_AT3 and 4905_AT1 and 9551_AT1 and 515_AT3 and 522_AT2 and 521_AT1 and 10632_AT1 and 10476_AT1) or (4905_AT1 and 522_AT2 and 521_AT1 and 518_AT1 and 515_AT1 and 10632_AT1 and 10476_AT1 and 9551_AT2) or (517_AT1 and 4905_AT1 and 10476_AT2 and 522_AT1 and 521_AT1 and 515_AT1 and 10632_AT1 and 9551_AT2) or (517_AT1 and 4905_AT1 and 9551_AT1 and 515_AT3 and 522_AT2 and 10476_AT2 and 521_AT1 and 10632_AT1) or (518_AT3 and 4905_AT1 and 10476_AT2 and 521_AT1 and 515_AT1 and 10632_AT1 and 522_AT5 and 9551_AT2) or (4905_AT1 and 522_AT2 and 515_AT2 and 10476_AT2 and 521_AT1 and 518_AT1 and 10632_AT1 and 9551_AT2) or (4905_AT1 and 522_AT2 and 10476_AT2 and 521_AT1 and 518_AT1 and 515_AT1 and 10632_AT1 and 9551_AT3) or (4905_AT1 and 521_AT1 and 515_AT1 and 10632_AT1 and 10476_AT1 and 9551_AT3 and 522_AT4 and 518_AT2) or (4905_AT1 and 516_AT1 and 522_AT2 and 10476_AT2 and 521_AT1 and 515_AT1 and 10632_AT1 and 9551_AT2) or (4905_AT1 and 515_AT3 and 516_AT2 and 521_AT1 and 10632_AT1 and 10476_AT1 and 9551_AT2 and 522_AT3) or (4905_AT1 and 522_AT2 and 521_AT1 and 518_AT1 and 515_AT1 and 10632_AT1 and 10476_AT1 and 9551_AT3) or (518_AT3 and 4905_AT1 and 515_AT2 and 521_AT1 and 10632_AT1 and 10476_AT1 and 9551_AT3 and 522_AT4) or (4905_AT1 and 516_AT1 and 515_AT3 and 10476_AT2 and 521_AT1 and 10632_AT1 and 9551_AT2 and 522_AT3) or (4905_AT1 and 515_AT2 and 516_AT2 and 521_AT1 and 10632_AT1 and 10476_AT1 and 9551_AT3 and 522_AT3) or (4905_AT1 and 9551_AT1 and 10476_AT2 and 521_AT1 and 515_AT1 and 10632_AT1 and 522_AT4 and 518_AT2) or (4905_AT1 and 515_AT3 and 10476_AT2 and 521_AT1 and 10632_AT1 and 518_AT2 and 9551_AT2 and 522_AT3) or (517_AT1 and 4905_AT1 and 9551_AT1 and 521_AT1 and 515_AT1 and 10632_AT1 and 10476_AT1 and 522_AT5) or (4905_AT1 and 515_AT3 and 522_AT1 and 521_AT1 and 518_AT1 and 10632_AT1 and 10476_AT1 and 9551_AT2) or (518_AT3 and 4905_AT1 and 9551_AT1 and 522_AT2 and 10476_AT2 and 521_AT1 and 515_AT1 and 10632_AT1) or (4905_AT1 and 515_AT3 and 522_AT2 and 10476_AT2 and 521_AT1 and 10632_AT1 and 518_AT2 and 9551_AT2) or (4905_AT1 and 9551_AT1 and 521_AT1 and 515_AT1 and 10632_AT1 and 10476_AT1 and 522_AT5 and 518_AT2) or (518_AT3 and 4905_AT1 and 515_AT2 and 521_AT1 and 10632_AT1 and 10476_AT1 and 9551_AT2 and 522_AT3) or (4905_AT1 and 516_AT1 and 10476_AT2 and 522_AT1 and 521_AT1 and 515_AT1 and 10632_AT1 and 9551_AT2) or (4905_AT1 and 9551_AT1 and 515_AT2 and 10476_AT2 and 521_AT1 and 10632_AT1 and 518_AT2 and 522_AT3) or (4905_AT1 and 515_AT2 and 521_AT1 and 10632_AT1 and 10476_AT1 and 518_AT2 and 9551_AT2 and 522_AT3) or (4905_AT1 and 522_AT1 and 521_AT1 and 515_AT1 and 10632_AT1 and 10476_AT1 and 9551_AT3 and 518_AT2) or (4905_AT1 and 516_AT1 and 522_AT2 and 10476_AT2 and 521_AT1 and 515_AT1 and 10632_AT1 and 9551_AT3) or (517_AT1 and 4905_AT1 and 515_AT2 and 10476_AT2 and 521_AT1 and 10632_AT1 and 9551_AT2 and 522_AT3) or (517_AT1 and 4905_AT1 and 515_AT2 and 521_AT1 and 10632_AT1 and 10476_AT1 and 9551_AT3 and 522_AT5) or (4905_AT1 and 515_AT2 and 10476_AT2 and 521_AT1 and 10632_AT1 and 517_AT2 and 9551_AT3 and 522_AT5) or (4905_AT1 and 515_AT2 and 10476_AT2 and 521_AT1 and 518_AT1 and 10632_AT1 and 522_AT5 and 9551_AT2) or (4905_AT1 and 516_AT2 and 521_AT1 and 515_AT1 and 10632_AT1 and 10476_AT1 and 9551_AT3 and 522_AT4) or (4905_AT1 and 521_AT1 and 518_AT1 and 515_AT1 and 10632_AT1 and 10476_AT1 and 9551_AT3 and 522_AT4) or (4905_AT1 and 9551_AT1 and 515_AT2 and 521_AT1 and 10632_AT1 and 10476_AT1 and 517_AT2 and 522_AT3) or (4905_AT1 and 515_AT3 and 10476_AT2 and 521_AT1 and 518_AT1 and 10632_AT1 and 9551_AT2 and 522_AT3) or (4905_AT1 and 515_AT2 and 522_AT1 and 521_AT1 and 518_AT1 and 10632_AT1 and 10476_AT1 and 9551_AT2) or (4905_AT1 and 516_AT1 and 515_AT2 and 521_AT1 and 10632_AT1 and 10476_AT1 and 9551_AT3 and 522_AT4) or (4905_AT1 and 9551_AT1 and 522_AT2 and 521_AT1 and 518_AT1 and 515_AT1 and 10632_AT1 and 10476_AT1) or (4905_AT1 and 9551_AT1 and 515_AT3 and 522_AT1 and 521_AT1 and 10632_AT1 and 10476_AT1 and 517_AT2) or (4905_AT1 and 10476_AT2 and 516_AT2 and 521_AT1 and 515_AT1 and 10632_AT1 and 9551_AT3 and 522_AT4) or (517_AT1 and 4905_AT1 and 515_AT3 and 521_AT1 and 10632_AT1 and 10476_AT1 and 9551_AT2 and 522_AT3) or (518_AT3 and 4905_AT1 and 515_AT3 and 10476_AT2 and 522_AT1 and 521_AT1 and 10632_AT1 and 9551_AT2) or (4905_AT1 and 9551_AT1 and 515_AT3 and 10476_AT2 and 521_AT1 and 518_AT1 and 10632_AT1 and 522_AT5) or (4905_AT1 and 10476_AT2 and 516_AT2 and 521_AT1 and 515_AT1 and 10632_AT1 and 9551_AT2 and 522_AT3) or (4905_AT1 and 9551_AT1 and 515_AT3 and 10476_AT2 and 516_AT2 and 521_AT1 and 10632_AT1 and 522_AT4) or (4905_AT1 and 516_AT1 and 515_AT2 and 521_AT1 and 10632_AT1 and 10476_AT1 and 9551_AT3 and 522_AT3) or (4905_AT1 and 516_AT1 and 515_AT3 and 522_AT2 and 521_AT1 and 10632_AT1 and 10476_AT1 and 9551_AT2) or (518_AT3 and 4905_AT1 and 9551_AT1 and 522_AT2 and 515_AT2 and 10476_AT2 and 521_AT1 and 10632_AT1) or (4905_AT1 and 521_AT1 and 518_AT1 and 515_AT1 and 10632_AT1 and 10476_AT1 and 9551_AT3 and 522_AT3) or (4905_AT1 and 516_AT1 and 515_AT3 and 521_AT1 and 10632_AT1 and 10476_AT1 and 9551_AT3 and 522_AT5) or (4905_AT1 and 515_AT3 and 516_AT2 and 521_AT1 and 10632_AT1 and 10476_AT1 and 522_AT4 and 9551_AT2) or (518_AT3 and 4905_AT1 and 9551_AT1 and 515_AT2 and 522_AT1 and 521_AT1 and 10632_AT1 and 10476_AT1) or (4905_AT1 and 515_AT3 and 522_AT1 and 521_AT1 and 518_AT1 and 10632_AT1 and 10476_AT1 and 9551_AT3) or (4905_AT1 and 515_AT3 and 522_AT2 and 10476_AT2 and 521_AT1 and 10632_AT1 and 517_AT2 and 9551_AT3) or (518_AT3 and 4905_AT1 and 515_AT2 and 10476_AT2 and 522_AT1 and 521_AT1 and 10632_AT1 and 9551_AT2) or (517_AT1 and 4905_AT1 and 9551_AT1 and 522_AT2 and 515_AT2 and 10476_AT2 and 521_AT1 and 10632_AT1) or (517_AT1 and 4905_AT1 and 522_AT2 and 521_AT1 and 515_AT1 and 10632_AT1 and 10476_AT1 and 9551_AT2) or (4905_AT1 and 9551_AT1 and 515_AT3 and 10476_AT2 and 521_AT1 and 518_AT1 and 10632_AT1 and 522_AT4) or (4905_AT1 and 515_AT3 and 516_AT2 and 521_AT1 and 10632_AT1 and 10476_AT1 and 9551_AT3 and 522_AT5) or (517_AT1 and 4905_AT1 and 515_AT3 and 10476_AT2 and 521_AT1 and 10632_AT1 and 522_AT5 and 9551_AT2) or (4905_AT1 and 9551_AT1 and 515_AT2 and 522_AT1 and 516_AT2 and 521_AT1 and 10632_AT1 and 10476_AT1) or (4905_AT1 and 516_AT1 and 9551_AT1 and 515_AT2 and 521_AT1 and 10632_AT1 and 10476_AT1 and 522_AT3) or (4905_AT1 and 9551_AT1 and 522_AT1 and 521_AT1 and 515_AT1 and 10632_AT1 and 10476_AT1 and 517_AT2) or (518_AT3 and 4905_AT1 and 515_AT3 and 10476_AT2 and 521_AT1 and 10632_AT1 and 522_AT4 and 9551_AT2) or (4905_AT1 and 9551_AT1 and 521_AT1 and 515_AT1 and 10632_AT1 and 10476_AT1 and 517_AT2 and 522_AT3) or (4905_AT1 and 515_AT2 and 10476_AT2 and 516_AT2 and 521_AT1 and 10632_AT1 and 9551_AT3 and 522_AT4) or (4905_AT1 and 9551_AT1 and 515_AT2 and 521_AT1 and 518_AT1 and 10632_AT1 and 10476_AT1 and 522_AT3) or (4905_AT1 and 515_AT2 and 521_AT1 and 10632_AT1 and 10476_AT1 and 517_AT2 and 9551_AT3 and 522_AT3) or (4905_AT1 and 10476_AT2 and 522_AT1 and 521_AT1 and 515_AT1 and 10632_AT1 and 517_AT2 and 9551_AT3) or (517_AT1 and 4905_AT1 and 515_AT3 and 522_AT1 and 521_AT1 and 10632_AT1 and 10476_AT1 and 9551_AT2) or (4905_AT1 and 515_AT3 and 522_AT2 and 521_AT1 and 518_AT1 and 10632_AT1 and 10476_AT1 and 9551_AT3) or (4905_AT1 and 9551_AT1 and 521_AT1 and 515_AT1 and 10632_AT1 and 10476_AT1 and 518_AT2 and 522_AT3) or (517_AT1 and 4905_AT1 and 522_AT2 and 515_AT2 and 521_AT1 and 10632_AT1 and 10476_AT1 and 9551_AT2) or (4905_AT1 and 515_AT2 and 10476_AT2 and 521_AT1 and 10632_AT1 and 522_AT5 and 518_AT2 and 9551_AT2) or (4905_AT1 and 522_AT2 and 515_AT2 and 521_AT1 and 518_AT1 and 10632_AT1 and 10476_AT1 and 9551_AT3) or (4905_AT1 and 10476_AT2 and 521_AT1 and 515_AT1 and 10632_AT1 and 518_AT2 and 9551_AT2 and 522_AT3) or (4905_AT1 and 10476_AT2 and 516_AT2 and 521_AT1 and 515_AT1 and 10632_AT1 and 522_AT4 and 9551_AT2) or (4905_AT1 and 515_AT3 and 522_AT2 and 521_AT1 and 518_AT1 and 10632_AT1 and 10476_AT1 and 9551_AT2) or (4905_AT1 and 515_AT3 and 522_AT1 and 521_AT1 and 10632_AT1 and 10476_AT1 and 517_AT2 and 9551_AT2) or (518_AT3 and 4905_AT1 and 10476_AT2 and 521_AT1 and 515_AT1 and 10632_AT1 and 9551_AT3 and 522_AT5) or (4905_AT1 and 516_AT1 and 515_AT2 and 10476_AT2 and 521_AT1 and 10632_AT1 and 522_AT5 and 9551_AT2) or (517_AT1 and 4905_AT1 and 522_AT2 and 515_AT2 and 10476_AT2 and 521_AT1 and 10632_AT1 and 9551_AT2) or (4905_AT1 and 522_AT2 and 521_AT1 and 515_AT1 and 10632_AT1 and 10476_AT1 and 9551_AT3 and 518_AT2) or (4905_AT1 and 515_AT2 and 10476_AT2 and 516_AT2 and 521_AT1 and 10632_AT1 and 522_AT4 and 9551_AT2) or (518_AT3 and 4905_AT1 and 9551_AT1 and 515_AT3 and 522_AT2 and 10476_AT2 and 521_AT1 and 10632_AT1) or (4905_AT1 and 515_AT3 and 521_AT1 and 10632_AT1 and 10476_AT1 and 522_AT5 and 518_AT2 and 9551_AT2) or (4905_AT1 and 516_AT1 and 522_AT1 and 521_AT1 and 515_AT1 and 10632_AT1 and 10476_AT1 and 9551_AT3) or (4905_AT1 and 9551_AT1 and 515_AT2 and 10476_AT2 and 521_AT1 and 10632_AT1 and 517_AT2 and 522_AT3) or (4905_AT1 and 515_AT3 and 521_AT1 and 10632_AT1 and 10476_AT1 and 517_AT2 and 9551_AT3 and 522_AT3) or (4905_AT1 and 9551_AT1 and 515_AT3 and 522_AT2 and 516_AT2 and 521_AT1 and 10632_AT1 and 10476_AT1) or (517_AT1 and 4905_AT1 and 521_AT1 and 515_AT1 and 10632_AT1 and 10476_AT1 and 9551_AT2 and 522_AT3) or (4905_AT1 and 516_AT1 and 9551_AT1 and 10476_AT2 and 521_AT1 and 515_AT1 and 10632_AT1 and 522_AT5) or (4905_AT1 and 522_AT2 and 10476_AT2 and 521_AT1 and 515_AT1 and 10632_AT1 and 517_AT2 and 9551_AT3) or (4905_AT1 and 515_AT2 and 522_AT1 and 521_AT1 and 10632_AT1 and 10476_AT1 and 517_AT2 and 9551_AT3) or (518_AT3 and 4905_AT1 and 515_AT2 and 521_AT1 and 10632_AT1 and 10476_AT1 and 522_AT5 and 9551_AT2) or (4905_AT1 and 516_AT1 and 515_AT3 and 522_AT2 and 10476_AT2 and 521_AT1 and 10632_AT1 and 9551_AT2) or (4905_AT1 and 516_AT2 and 521_AT1 and 515_AT1 and 10632_AT1 and 10476_AT1 and 9551_AT3 and 522_AT3) or (518_AT3 and 4905_AT1 and 9551_AT1 and 521_AT1 and 515_AT1 and 10632_AT1 and 10476_AT1 and 522_AT5) or (4905_AT1 and 515_AT3 and 10476_AT2 and 521_AT1 and 10632_AT1 and 517_AT2 and 9551_AT3 and 522_AT3) or (518_AT3 and 4905_AT1 and 522_AT2 and 521_AT1 and 515_AT1 and 10632_AT1 and 10476_AT1 and 9551_AT3) or (4905_AT1 and 521_AT1 and 515_AT1 and 10632_AT1 and 10476_AT1 and 518_AT2 and 9551_AT2 and 522_AT3) or (4905_AT1 and 515_AT2 and 521_AT1 and 10632_AT1 and 10476_AT1 and 522_AT4 and 518_AT2 and 9551_AT2) or (4905_AT1 and 521_AT1 and 518_AT1 and 515_AT1 and 10632_AT1 and 10476_AT1 and 522_AT5 and 9551_AT2) or (4905_AT1 and 9551_AT1 and 515_AT3 and 521_AT1 and 518_AT1 and 10632_AT1 and 10476_AT1 and 522_AT5) or (4905_AT1 and 515_AT3 and 10476_AT2 and 521_AT1 and 10632_AT1 and 9551_AT3 and 522_AT5 and 518_AT2) or (4905_AT1 and 9551_AT1 and 515_AT3 and 10476_AT2 and 522_AT1 and 521_AT1 and 10632_AT1 and 517_AT2) or (4905_AT1 and 516_AT1 and 9551_AT1 and 522_AT1 and 521_AT1 and 515_AT1 and 10632_AT1 and 10476_AT1) or (4905_AT1 and 515_AT2 and 10476_AT2 and 522_AT1 and 516_AT2 and 521_AT1 and 10632_AT1 and 9551_AT2) or (4905_AT1 and 516_AT1 and 515_AT3 and 521_AT1 and 10632_AT1 and 10476_AT1 and 522_AT4 and 9551_AT2) or (4905_AT1 and 9551_AT1 and 522_AT2 and 521_AT1 and 515_AT1 and 10632_AT1 and 10476_AT1 and 517_AT2) or (4905_AT1 and 516_AT1 and 515_AT3 and 521_AT1 and 10632_AT1 and 10476_AT1 and 9551_AT2 and 522_AT3) or (4905_AT1 and 515_AT2 and 10476_AT2 and 522_AT1 and 521_AT1 and 518_AT1 and 10632_AT1 and 9551_AT2) or (4905_AT1 and 10476_AT2 and 521_AT1 and 518_AT1 and 515_AT1 and 10632_AT1 and 9551_AT3 and 522_AT4) or (4905_AT1 and 516_AT1 and 9551_AT1 and 521_AT1 and 515_AT1 and 10632_AT1 and 10476_AT1 and 522_AT5) or (4905_AT1 and 515_AT3 and 522_AT2 and 10476_AT2 and 521_AT1 and 10632_AT1 and 9551_AT3 and 518_AT2) or (4905_AT1 and 515_AT2 and 521_AT1 and 10632_AT1 and 10476_AT1 and 517_AT2 and 9551_AT2 and 522_AT3) or (4905_AT1 and 10476_AT2 and 521_AT1 and 518_AT1 and 515_AT1 and 10632_AT1 and 522_AT4 and 9551_AT2) or (4905_AT1 and 515_AT2 and 521_AT1 and 10632_AT1 and 10476_AT1 and 9551_AT3 and 518_AT2 and 522_AT3) or (518_AT3 and 4905_AT1 and 515_AT2 and 522_AT1 and 521_AT1 and 10632_AT1 and 10476_AT1 and 9551_AT3) or (4905_AT1 and 515_AT3 and 521_AT1 and 10632_AT1 and 10476_AT1 and 9551_AT3 and 522_AT4 and 518_AT2) or (517_AT1 and 4905_AT1 and 9551_AT1 and 10476_AT2 and 522_AT1 and 521_AT1 and 515_AT1 and 10632_AT1) or (4905_AT1 and 9551_AT1 and 515_AT3 and 521_AT1 and 10632_AT1 and 10476_AT1 and 522_AT4 and 518_AT2) or (4905_AT1 and 515_AT2 and 10476_AT2 and 521_AT1 and 518_AT1 and 10632_AT1 and 9551_AT3 and 522_AT5) or (518_AT3 and 4905_AT1 and 515_AT2 and 521_AT1 and 10632_AT1 and 10476_AT1 and 9551_AT3 and 522_AT3) or (4905_AT1 and 9551_AT1 and 522_AT1 and 516_AT2 and 521_AT1 and 515_AT1 and 10632_AT1 and 10476_AT1) or (4905_AT1 and 515_AT2 and 516_AT2 and 521_AT1 and 10632_AT1 and 10476_AT1 and 9551_AT3 and 522_AT5) or (4905_AT1 and 515_AT3 and 10476_AT2 and 516_AT2 and 521_AT1 and 10632_AT1 and 522_AT5 and 9551_AT2) or (4905_AT1 and 515_AT2 and 522_AT1 and 516_AT2 and 521_AT1 and 10632_AT1 and 10476_AT1 and 9551_AT3) or (517_AT1 and 4905_AT1 and 521_AT1 and 515_AT1 and 10632_AT1 and 10476_AT1 and 9551_AT3 and 522_AT4) or (4905_AT1 and 521_AT1 and 515_AT1 and 10632_AT1 and 10476_AT1 and 9551_AT3 and 518_AT2 and 522_AT3) or (4905_AT1 and 9551_AT1 and 515_AT3 and 521_AT1 and 10632_AT1 and 10476_AT1 and 517_AT2 and 522_AT3) or (4905_AT1 and 521_AT1 and 515_AT1 and 10632_AT1 and 10476_AT1 and 517_AT2 and 9551_AT3 and 522_AT3) or (4905_AT1 and 515_AT2 and 521_AT1 and 10632_AT1 and 10476_AT1 and 522_AT5 and 518_AT2 and 9551_AT2) or (517_AT1 and 4905_AT1 and 515_AT2 and 522_AT1 and 521_AT1 and 10632_AT1 and 10476_AT1 and 9551_AT2) or (518_AT3 and 4905_AT1 and 9551_AT1 and 515_AT3 and 521_AT1 and 10632_AT1 and 10476_AT1 and 522_AT3) or (518_AT3 and 4905_AT1 and 522_AT2 and 515_AT2 and 10476_AT2 and 521_AT1 and 10632_AT1 and 9551_AT3) or (4905_AT1 and 10476_AT2 and 521_AT1 and 518_AT1 and 515_AT1 and 10632_AT1 and 9551_AT2 and 522_AT3) or (517_AT1 and 4905_AT1 and 515_AT3 and 522_AT2 and 10476_AT2 and 521_AT1 and 10632_AT1 and 9551_AT2) or (4905_AT1 and 516_AT1 and 10476_AT2 and 521_AT1 and 515_AT1 and 10632_AT1 and 9551_AT3 and 522_AT3) or (518_AT3 and 4905_AT1 and 9551_AT1 and 515_AT3 and 10476_AT2 and 521_AT1 and 10632_AT1 and 522_AT5) or (4905_AT1 and 9551_AT1 and 515_AT3 and 10476_AT2 and 521_AT1 and 10632_AT1 and 517_AT2 and 522_AT5) or (4905_AT1 and 516_AT1 and 515_AT2 and 10476_AT2 and 521_AT1 and 10632_AT1 and 9551_AT3 and 522_AT5) or (4905_AT1 and 516_AT1 and 9551_AT1 and 515_AT2 and 10476_AT2 and 522_AT1 and 521_AT1 and 10632_AT1) or (4905_AT1 and 516_AT1 and 9551_AT1 and 515_AT2 and 521_AT1 and 10632_AT1 and 10476_AT1 and 522_AT5) or (518_AT3 and 4905_AT1 and 9551_AT1 and 10476_AT2 and 521_AT1 and 515_AT1 and 10632_AT1 and 522_AT5) or (517_AT1 and 4905_AT1 and 515_AT3 and 522_AT2 and 10476_AT2 and 521_AT1 and 10632_AT1 and 9551_AT3) or (518_AT3 and 4905_AT1 and 515_AT3 and 10476_AT2 and 521_AT1 and 10632_AT1 and 9551_AT2 and 522_AT3) or (4905_AT1 and 10476_AT2 and 516_AT2 and 521_AT1 and 515_AT1 and 10632_AT1 and 9551_AT3 and 522_AT5) or (4905_AT1 and 516_AT1 and 515_AT2 and 10476_AT2 and 521_AT1 and 10632_AT1 and 522_AT4 and 9551_AT2) or (4905_AT1 and 515_AT2 and 10476_AT2 and 521_AT1 and 10632_AT1 and 517_AT2 and 522_AT4 and 9551_AT2) or (4905_AT1 and 10476_AT2 and 521_AT1 and 518_AT1 and 515_AT1 and 10632_AT1 and 522_AT5 and 9551_AT2) or (517_AT1 and 4905_AT1 and 515_AT2 and 10476_AT2 and 521_AT1 and 10632_AT1 and 9551_AT3 and 522_AT3) or (4905_AT1 and 9551_AT1 and 522_AT2 and 515_AT2 and 10476_AT2 and 521_AT1 and 10632_AT1 and 517_AT2) or (4905_AT1 and 515_AT3 and 10476_AT2 and 516_AT2 and 521_AT1 and 10632_AT1 and 9551_AT3 and 522_AT3) or (4905_AT1 and 515_AT2 and 10476_AT2 and 521_AT1 and 10632_AT1 and 9551_AT3 and 522_AT5 and 518_AT2) or (4905_AT1 and 522_AT2 and 10476_AT2 and 516_AT2 and 521_AT1 and 515_AT1 and 10632_AT1 and 9551_AT2) or (4905_AT1 and 516_AT1 and 522_AT2 and 521_AT1 and 515_AT1 and 10632_AT1 and 10476_AT1 and 9551_AT3) or (4905_AT1 and 9551_AT1 and 515_AT2 and 521_AT1 and 10632_AT1 and 10476_AT1 and 518_AT2 and 522_AT3) or (4905_AT1 and 516_AT1 and 522_AT2 and 515_AT2 and 521_AT1 and 10632_AT1 and 10476_AT1 and 9551_AT2) or (4905_AT1 and 9551_AT1 and 515_AT3 and 521_AT1 and 10632_AT1 and 10476_AT1 and 517_AT2 and 522_AT5) or (517_AT1 and 4905_AT1 and 515_AT3 and 10476_AT2 and 522_AT1 and 521_AT1 and 10632_AT1 and 9551_AT3) or (4905_AT1 and 516_AT1 and 9551_AT1 and 10476_AT2 and 521_AT1 and 515_AT1 and 10632_AT1 and 522_AT4) or (518_AT3 and 4905_AT1 and 515_AT3 and 521_AT1 and 10632_AT1 and 10476_AT1 and 522_AT5 and 9551_AT2) or (4905_AT1 and 515_AT2 and 522_AT1 and 516_AT2 and 521_AT1 and 10632_AT1 and 10476_AT1 and 9551_AT2) or (518_AT3 and 4905_AT1 and 515_AT2 and 521_AT1 and 10632_AT1 and 10476_AT1 and 522_AT4 and 9551_AT2) or (517_AT1 and 4905_AT1 and 10476_AT2 and 521_AT1 and 515_AT1 and 10632_AT1 and 9551_AT3 and 522_AT5) or (4905_AT1 and 522_AT2 and 516_AT2 and 521_AT1 and 515_AT1 and 10632_AT1 and 10476_AT1 and 9551_AT3) or (4905_AT1 and 10476_AT2 and 521_AT1 and 515_AT1 and 10632_AT1 and 9551_AT3 and 522_AT4 and 518_AT2) or (4905_AT1 and 522_AT1 and 521_AT1 and 518_AT1 and 515_AT1 and 10632_AT1 and 10476_AT1 and 9551_AT3) or (517_AT1 and 4905_AT1 and 9551_AT1 and 515_AT3 and 521_AT1 and 10632_AT1 and 10476_AT1 and 522_AT3) or (518_AT3 and 4905_AT1 and 521_AT1 and 515_AT1 and 10632_AT1 and 10476_AT1 and 9551_AT3 and 522_AT4) or (4905_AT1 and 515_AT3 and 10476_AT2 and 522_AT1 and 516_AT2 and 521_AT1 and 10632_AT1 and 9551_AT3) or (4905_AT1 and 515_AT3 and 522_AT1 and 521_AT1 and 10632_AT1 and 10476_AT1 and 9551_AT3 and 518_AT2) or (4905_AT1 and 516_AT1 and 515_AT3 and 521_AT1 and 10632_AT1 and 10476_AT1 and 9551_AT3 and 522_AT3) or (517_AT1 and 4905_AT1 and 9551_AT1 and 515_AT2 and 522_AT1 and 521_AT1 and 10632_AT1 and 10476_AT1) or (4905_AT1 and 9551_AT1 and 515_AT3 and 521_AT1 and 10632_AT1 and 10476_AT1 and 517_AT2 and 522_AT4) or (4905_AT1 and 9551_AT1 and 515_AT3 and 522_AT2 and 10476_AT2 and 516_AT2 and 521_AT1 and 10632_AT1) or (4905_AT1 and 516_AT1 and 515_AT2 and 10476_AT2 and 522_AT1 and 521_AT1 and 10632_AT1 and 9551_AT2) or (4905_AT1 and 515_AT2 and 521_AT1 and 518_AT1 and 10632_AT1 and 10476_AT1 and 522_AT4 and 9551_AT2) or (518_AT3 and 4905_AT1 and 515_AT3 and 522_AT1 and 521_AT1 and 10632_AT1 and 10476_AT1 and 9551_AT3) or (4905_AT1 and 522_AT1 and 521_AT1 and 515_AT1 and 10632_AT1 and 10476_AT1 and 517_AT2 and 9551_AT2) or (4905_AT1 and 516_AT1 and 9551_AT1 and 515_AT2 and 10476_AT2 and 521_AT1 and 10632_AT1 and 522_AT5) or (4905_AT1 and 516_AT1 and 9551_AT1 and 515_AT2 and 10476_AT2 and 521_AT1 and 10632_AT1 and 522_AT4) or (4905_AT1 and 522_AT1 and 521_AT1 and 515_AT1 and 10632_AT1 and 10476_AT1 and 517_AT2 and 9551_AT3) or (4905_AT1 and 515_AT2 and 522_AT1 and 521_AT1 and 518_AT1 and 10632_AT1 and 10476_AT1 and 9551_AT3) or (518_AT3 and 4905_AT1 and 521_AT1 and 515_AT1 and 10632_AT1 and 10476_AT1 and 9551_AT3 and 522_AT3) or (517_AT1 and 4905_AT1 and 515_AT2 and 10476_AT2 and 521_AT1 and